# Cardiolipin Biosynthesis CL(14:1(9Z)/18:0/18:2(9Z,12Z)/22:0) (SMP0097414, PW098437)

Organism: Drosophila melanogaster
Category: Metabolic

## Summary
Cardiolipin (CL) is an important component of the inner mitochondrial membrane where it constitutes about 20% of the total lipid composition. It is essential for the optimal function of numerous enzymes that are involved in mitochondrial energy metabolism (Wikipedia). Cardiolipin biosynthesis occurs mainly in the mitochondria, but there also exists an alternative synthesis route for CDP-diacylglycerol that takes place in the endoplasmic reticulum. This second route may supplement this pathway. All membrane-localized enzymes are coloured dark green in the image. First, dihydroxyacetone phosphate (or glycerone phosphate) from glycolysis is used by the cytosolic enzyme glycerol-3-phosphate dehydrogenase [NAD(+)] to synthesize sn-glycerol 3-phosphate. Second, the mitochondrial outer membrane enzyme glycerol-3-phosphate acyltransferase esterifies an acyl-group to the sn-1 position of sn-glycerol 3-phosphate to form 1-acyl-sn-glycerol 3-phosphate (lysophosphatidic acid or LPA). Third, the enzyme 1-acyl-sn-glycerol-3-phosphate acyltransferase converts LPA into phosphatidic acid (PA or 1,2-diacyl-sn-glycerol 3-phosphate) by esterifying an acyl-group to the sn-2 position of the glycerol backbone. PA is then transferred to the inner mitochondrial membrane to continue cardiolipin synthesis. Fourth, magnesium-dependent phosphatidate cytidylyltransferase catalyzes the conversion of PA into CDP-diacylglycerol. Fifth, CDP-diacylglycerol--glycerol-3-phosphate 3-phosphatidyltransferase synthesizes phosphatidylglycerophosphate (PGP). Sixth, phosphatidylglycerophosphatase and protein-tyrosine phosphatase dephosphorylates PGP to form phosphatidylglycerol (PG). Last, cardiolipin synthase catalyzes the synthesis of cardiolipin by transferring a phosphatidyl group from a second CDP-diacylglycerol to PG. It requires a divalent metal cation cofactor.

## Reactions and transport
1. NADH + Dihydroxyacetone phosphate + Hydrogen Ion => NAD + Glycerol 3-phosphate; catalysed by Glycerol-3-phosphate dehydrogenase [NAD(+)], cytoplasmic (Gpdh)
2. Myristoleoyl-CoA + Glycerol 3-phosphate => Coenzyme A + LPA(14:1(9Z)/0:0); catalysed by BcDNA.GH07066 (mino)
3. Stearoyl-CoA + LPA(14:1(9Z)/0:0) => Coenzyme A + PA(14:1(9Z)/18:0); catalysed by 1-acyl-sn-glycerol-3-phosphate acyltransferase (Agpat1)
4. Transport: PA(14:1(9Z)/18:0) [Mitochondrial Outer Membrane] => PA(14:1(9Z)/18:0) [Mitochondrial Inner Membrane]
5. Cytidine triphosphate + PA(14:1(9Z)/18:0) => CDP-DG(14:1(9Z)/18:0) + Pyrophosphate; catalysed by Phosphatidate cytidylyltransferase (CdsA-RA); EC 2.7.7.41
6. CDP-DG(14:1(9Z)/18:0) + Glycerol 3-phosphate => Cytidine monophosphate + PGP(14:1(9Z)/18:0); catalysed by CDP-diacylglycerol--glycerol-3-phosphate 3-phosphatidyltransferase (PL D); EC 2.7.8.5
7. PGP(14:1(9Z)/18:0) + Water => PG(14:1(9Z)/18:0) + Phosphate; catalysed by Phosphatidylglycerophosphatase and protein-tyrosine phosphatase 1 (PTPMT1)
8. PG(14:1(9Z)/18:0) + CDP-DG(18:2(9Z,12Z)/22:0) => Cytidine monophosphate + CL(14:1(9Z)/18:0/18:2(9Z,12Z)/22:0); catalysed by Probable cardiolipin synthase (CMP-forming) (CLS)

## Linked pathways
Glycolysis via Dihydroxyacetone phosphate

## Proteins
Phosphatidate cytidylyltransferase (CdsA-RA, B6IDT4); BcDNA.GH07066 (mino, Q9Y137); 1-acyl-sn-glycerol-3-phosphate acyltransferase (Agpat1, Q9VYJ4); Glycerol-3-phosphate dehydrogenase [NAD(+)], cytoplasmic (Gpdh, Q9VML0); CDP-diacylglycerol--glycerol-3-phosphate 3-phosphatidyltransferase (PL D, Q9VE36); Phosphatidylglycerophosphatase and protein-tyrosine phosphatase 1 (PTPMT1, Q9VCI6); Probable cardiolipin synthase (CMP-forming) (CLS, Q9VBN4)

## Metabolites
CDP-DG(14:1(9Z)/18:0); CDP-DG(18:2(9Z,12Z)/22:0); CL(14:1(9Z)/18:0/18:2(9Z,12Z)/22:0); Coenzyme A; Cytidine monophosphate; Cytidine triphosphate; Dihydroxyacetone phosphate; Glycerol 3-phosphate; Hydrogen Ion; LPA(14:1(9Z)/0:0); Myristoleoyl-CoA; NAD; NADH; PA(14:1(9Z)/18:0); PG(14:1(9Z)/18:0); PGP(14:1(9Z)/18:0); Phosphate; Pyrophosphate; Stearoyl-CoA; Water